One subsystem of AGORA 1.03 Bacillus subtilis str. 168, a genome-scale metabolic model of Bacillus subtilis str. 168: 5 reactions and 4 genes.

1. salicylate,NADH:oxygen oxidoreductase
   4-Hydroxymethylsalicylate + 2 H+ + NADH + O2 <=> 4-Hydroxymethylcatechol + CO2 + H2O + NAD+  (cytosol)
   Genes: g.423.peg.4038

2. salicylate,NADH:oxygen oxidoreductase
   2 H+ + m-Cresotic acid + NADH + O2 => 4-Methylcatechol + CO2 + H2O + NAD+  (cytosol)
   Genes: g.423.peg.4038

3. Spore photoproduct lyase (EC 4.1.99.-)
   2-Methylnaphthalene + Fumarate => Naphthyl-2-methyl-succinic acid  (cytosol)
   Genes: g.423.peg.327

4. Acetyl-CoA:acetoacetyl-CoA transferase, alpha subunit (EC 2.8.3.8)
   Naphthyl-2-methyl-succinic acid + Succinyl-CoA <=> Naphthyl-2-methyl-succinyl-CoA + Succinate  (cytosol)
   Genes: g.423.peg.1923 and g.423.peg.1703

5. salicylate,NADH:oxygen oxidoreductase
   3-Methylsalicylate + 2 H+ + NADH + O2 => 3-Methylcatechol + CO2 + H2O + NAD+  (cytosol)
   Genes: g.423.peg.4038

Subsystem: Naphthalene degradation